One subsystem of Photorhabdus luminescens subsp. laumondii TTO1 SEED model (ModelSEED/ProjectNotebooks), a genome-scale metabolic model of Photorhabdus laumondii subsp. laumondii TTO1: 5 reactions and 6 genes.

- Acetyl-CoA + Butyryl-CoA <-> CoA + 3-Oxohexanoyl-CoA in the cytosol. Acetyl-CoA:acetyl-CoA C-acetyltransferase (EC 2.3.1.9), encoded by (peg.139) or (peg.3054) or (peg.4199).
- Phosphate + Acetyl-CoA + H+ <-> CoA + Acetylphosphate in the cytosol. Acetyl-CoA:orthophosphate acetyltransferase (EC 2.3.1.8), encoded by peg.2952.
- ATP + dGMP <-> ADP + dGDP in the cytosol. ATP:(d)GMP phosphotransferase (EC 2.7.4.8), encoded by peg.261.
- ATP + GMP <-> ADP + GDP in the cytosol. ATP:(d)GMP phosphotransferase (EC 2.7.4.8), encoded by peg.261.
- Glyceraldehyde3-phosphate <-> Glycerone-phosphate in the cytosol. D-Glyceraldehyde-3-phosphate ketol-isomerase (EC 5.3.1.1), encoded by peg.4555.

Genes: peg.139, peg.3054, peg.4199, peg.2952, peg.261, peg.4555

Subsystem: MLST